One subsystem of lane121s003963_shovill (franciscozorrilla/soil_auxo), a genome-scale metabolic model of an organism or community that the file does not name: 113 reactions and 75 genes.
The model file names no subsystems; reactions are grouped by the subsystem or pathway that their identifiers have in BiGG, VMH, KEGG or MetaCyc, so a group may be only a fragment of its pathway.

reaction | equation | compartment | EC | gene rule | PMID
2',3'-cyclic-nucleotide phosphodiesterase (UMP) (periplasm) | 2',3'-Cyclic UMP + H2O → 3 UMP + H+ | periplasm | 3.1.4.16 | contig00006_106 | -
3'-nucleotidase (UMP) (periplasm) | 3 UMP + H2O → Phosphate + Uridine | periplasm | 3.1.3.6 | contig00006_106 | -
2',3'-cyclic-nucleotide phosphodiesterase (CMP) (periplasm) | 2',3'-Cyclic CMP + H2O → 3 CMP + H+ | periplasm | 3.1.4.16 | contig00006_106 | -
3'-nucleotidase (CMP) (periplasm) | 3 CMP + H2O → Cytidine + Phosphate | periplasm | 3.1.3.6 | contig00006_106 | -
2',3'-cyclic-nucleotide phosphodiesterase (AMP) (periplasm) | 2',3'-Cyclic AMP + H2O → 3 AMP + H+ | periplasm | 3.1.4.16 | contig00006_106 | -
3'-nucleotidase (AMP) (periplasm) | 3 AMP + H2O → Adenosine + Phosphate | periplasm | 3.1.3.6 | contig00006_106 | -
2',3'-cyclic-nucleotide phosphodiesterase (GMP) (periplasm) | 2',3'-Cyclic GMP + H2O → Guanosine 3 phosphate + H+ | periplasm | 3.1.4.16 | contig00006_106 | -
3'-nucleotidase (GMP) (periplasm) | Guanosine 3 phosphate + H2O → Guanosine + Phosphate | periplasm | 3.1.3.6 | contig00006_106 | -
Adenylate kinase | AMP + ATP ⇌ 2 ADP | cytosol | 2.7.4.3 | contig00018_56 | -
ADPribose diphosphatase | ADPribose + H2O → AMP + 2 H+ + Alpha-D-Ribose 5-phosphate | cytosol | 3.6.1.13 | contig00001_595 or contig00001_708 or contig00004_115 | -
ATP amine hydrolysis (spontaneous) | ATP + H2O + H+ → ITP + Ammonium | cytosol | 3.5.4.17, 3.5.4.18 | none (spontaneous) | -
Nucleoside-triphosphatase (ITP) | H2O + ITP → H+ + IDP + Phosphate | cytosol | 3.6.1.5 | contig00004_254 | -
Nucleoside triphosphate pyrophosphorylase (itp) | H2O + ITP → H+ + IMP + Diphosphate | cytosol | 3.6.1.-, 3.6.1.8, 3.6.1.9 | contig00008_60 or contig00017_37 | -
5'-nucleotidase (IMP) | H2O + IMP → Inosine + Phosphate | cytosol | 3.1.3.5, 3.1.3.99 | contig00001_318 | -
Inosine hydrolase | H2O + Inosine → Hypoxanthine + D-Ribose | cytosol | 3.2.2.1, 3.2.2.2, 3.2.2.8 | contig00003_80 | -
Hypoxanthine dehydrogenase | H2O + Hypoxanthine + NAD+ → H+ + NADH + Xanthine | cytosol | 1.17.1.4 | contig00002_729 or contig00002_730 or contig00002_731 or contig00002_732 or contig00002_733 | -
Purine-nucleoside phosphorylase (Xanthosine) | Phosphate + Xanthosine ⇌ Alpha-D-Ribose 1-phosphate + Xanthine | cytosol | 2.4.2.-, 2.4.2.1 | contig00002_697 or contig00004_109 or contig00005_226 | -
Purine-nucleoside phosphorylase (Adenosine) | Adenosine + Phosphate ⇌ Adenine + Alpha-D-Ribose 1-phosphate | cytosol | 2.4.2.1 | contig00002_697 or contig00004_109 or contig00005_226 | -
Adenine deaminase | Adenine + H2O + H+ → Hypoxanthine + Ammonium | cytosol | 3.5.4.2 | contig00001_1224 or contig00003_70 | -
Hypoxanthine phosphoribosyltransferase (Hypoxanthine) | Hypoxanthine + 5-Phospho-alpha-D-ribose 1-diphosphate → IMP + Diphosphate | cytosol | 2.4.2.8 | contig00017_48 | -
Purine-nucleoside phosphorylase (Inosine) | Inosine + Phosphate ⇌ Hypoxanthine + Alpha-D-Ribose 1-phosphate | cytosol | 2.4.2.1, 2.4.2.15 | contig00002_697 or contig00004_109 or contig00005_226 | -
Purine-nucleoside phosphorylase (Deoxyinosine) | Deoxyinosine + Phosphate ⇌ 2-Deoxy-D-ribose 1-phosphate + Hypoxanthine | cytosol | 2.4.2.1, 2.4.2.4 | contig00002_697 or contig00004_109 or contig00005_226 | -
Deoxyuridine phosphorylase | Deoxyuridine + Phosphate ⇌ 2-Deoxy-D-ribose 1-phosphate + Uracil | cytosol | 2.4.2.1, 2.4.2.2, 2.4.2.3, 2.4.2.4 | contig00002_696 or contig00005_226 | -
Purine-nucleoside phosphorylase (Deoxyadenosine) | Deoxyadenosine + Phosphate ⇌ 2-Deoxy-D-ribose 1-phosphate + Adenine | cytosol | 2.4.2.1 | contig00002_697 or contig00004_109 or contig00005_226 | -
Purine-nucleoside phosphorylase (Deoxyguanosine) | Deoxyguanosine + Phosphate ⇌ 2-Deoxy-D-ribose 1-phosphate + Guanine | cytosol | 2.4.2.1, 2.4.2.4 | contig00002_697 or contig00004_109 or contig00005_226 | -
Thymidine phosphorylase | Phosphate + Thymidine ⇌ 2-Deoxy-D-ribose 1-phosphate + Thymine | cytosol | 2.4.2.2, 2.4.2.4 | contig00002_696 | -
Guanine deaminase | Guanine + H2O + H+ → Ammonium + Xanthine | cytosol | 3.5.4.3 | contig00001_764 or contig00002_207 | -
Xanthine dehydrogenase | H2O + NAD+ + Xanthine → H+ + NADH + Urate | cytosol | 1.17.1.4 | contig00002_729 or contig00002_730 or contig00002_731 or contig00002_732 or contig00002_733 | -
Xanthine phosphoribosyltransferase | 5-Phospho-alpha-D-ribose 1-diphosphate + Xanthine → Diphosphate + Xanthosine 5'-phosphate | cytosol | 2.4.2.22, 2.4.2.8 | contig00001_1174 or contig00006_235 | -
5'-nucleotidase (XMP) | H2O + Xanthosine 5'-phosphate → Phosphate + Xanthosine | cytosol | 3.1.3.5 | contig00001_318 or contig00006_106 | -
Xanthosine hydrolase | H2O + Xanthosine → D-Ribose + Xanthine | cytosol | 3.2.2.1 | contig00003_80 | -
Guanine phosphoribosyltransferase | Guanine + 5-Phospho-alpha-D-ribose 1-diphosphate → GMP + Diphosphate | cytosol | 2.4.2.22, 2.4.2.7, 2.4.2.8 | contig00017_48 | -
Guanylate kinase (GMP:ATP) | ATP + GMP ⇌ ADP + GDP | cytosol | 2.7.4.8 | contig00004_264 | -
5'-nucleotidase (GMP) | GMP + H2O → Guanosine + Phosphate | cytosol | 3.1.3.5 | contig00001_318 or contig00006_106 | -
Purine-nucleoside phosphorylase (Guanosine) | Guanosine + Phosphate ⇌ Guanine + Alpha-D-Ribose 1-phosphate | cytosol | 2.4.2.1, 2.4.2.15 | contig00002_697 or contig00004_109 or contig00005_226 | -
Pyrimidine-nucleoside phosphorylase (uracil) | Phosphate + Uridine ⇌ Alpha-D-Ribose 1-phosphate + Uracil | cytosol | 2.4.2.2, 2.4.2.3 | contig00002_696 or contig00006_73 | -
Pyrimidine oxygenase | H+ + NADH + O2 + Uracil → NAD+ + Ureidoacrylate peracid | cytosol | - | contig00002_420 or contig00008_142 | -
Peroxyureidoacrylate hydrolase | H2O + Ureidoacrylate peracid → Carbamate + H+ + Peroxyaminoacrylate | cytosol | 3.5.1.110 | contig00003_380 | -
Carbamate deaminase | Carbamate + 2 H+ → CO2 + Ammonium | cytosol | 3.5.1.110, 4.2.1.104 | none (spontaneous) | -
Peroxyaminoacrylate reductase | NADH + Peroxyaminoacrylate → 3-Aminoacrylate + H2O + NAD+ | cytosol | - | contig00006_203 | -
3-aminoacrylate hydrolase | 3-Aminoacrylate + H2O + H+ → Malonate semialdehyde + Ammonium | cytosol | 3.5.1.- | contig00005_160 | -
Uracil phosphoribosyltransferase | 5-Phospho-alpha-D-ribose 1-diphosphate + Uracil → Diphosphate + UMP | cytosol | 2.4.2.9 | contig00004_372 or contig00010_42 | -
5'-nucleotidase (UMP) | H2O + UMP → Phosphate + Uridine | cytosol | 3.1.3.5 | contig00001_318 or contig00001_778 or contig00002_860 or contig00003_68 or contig00006_106 | -
Uridine kinase  ATPUridine | ATP + Uridine → ADP + H+ + UMP | cytosol | 2.7.1.213, 2.7.1.48 | contig00001_1490 or contig00011_102 | -
UMP kinase | ATP + UMP ⇌ ADP + UDP | cytosol | 2.7.4.14, 2.7.4.22, 2.7.4.4 | contig00001_1364 or contig00004_67 | -
Uridine kinase (GTP:Uridine) | GTP + Uridine → GDP + H+ + UMP | cytosol | 2.7.1.48 | contig00001_1490 or contig00011_102 | -
Adenine phosphoribosyltransferase | Adenine + 5-Phospho-alpha-D-ribose 1-diphosphate → AMP + Diphosphate | cytosol | 2.4.2.7, 2.4.2.8 | contig00020_19 | -
Cytosine deaminase | Cytosine + H2O + H+ → Ammonium + Uracil | cytosol | 3.5.4.1 | contig00001_764 or contig00002_364 or contig00005_246 | -
Cytidylate kinase (CMP) | ATP + CMP ⇌ ADP + CDP | cytosol | 2.7.4.14, 2.7.4.25 | contig00004_67 | -
Nucleoside-diphosphate kinase (ATP:CDP) | ATP + CDP ⇌ ADP + CTP | cytosol | 2.7.4.6 | contig00004_44 | -
Nucleoside-triphosphatase (CTP) | CTP + H2O → CDP + H+ + Phosphate | cytosol | 3.6.1.15, 3.6.1.5 | contig00004_254 | -
Ribonucleoside-diphosphate reductase (CDP) | CDP + Reduced thioredoxin → DCDP + H2O + Oxidized thioredoxin | cytosol | 1.17.4.1 | contig00001_1188 or contig00002_169 or contig00007_81 or contig00012_8 or (contig00006_185 and contig00006_186) | -
Cytidylate kinase (dCMP) | ATP + DCMP ⇌ ADP + DCDP | cytosol | 2.7.4.13, 2.7.4.14, 2.7.4.25 | contig00004_67 | -
Nucleoside-diphosphate kinase (ATP:dCDP) | ATP + DCDP ⇌ ADP + DCTP | cytosol | 2.7.4.6 | contig00004_44 | -
Nucleoside triphosphate pyrophosphorylase (dctp) | DCTP + H2O → DCMP + H+ + Diphosphate | cytosol | 3.6.1.12, 3.6.1.65, 3.6.1.9 | contig00001_595 or contig00001_700 or contig00002_763 or contig00002_765 or contig00017_37 | -
5'-nucleotidase (dCMP) | DCMP + H2O → Deoxycytidine + Phosphate | cytosol | 3.1.3.5, 3.1.3.89 | contig00006_106 or contig00015_63 | -
Deoxycytidine deaminase | Deoxycytidine + H2O + H+ → Deoxyuridine + Ammonium | cytosol | 3.5.4.5 | contig00016_73 | -
Deoxyuridine kinase (ATP:Deoxyuridine) | ATP + Deoxyuridine → ADP + DUMP + H+ | cytosol | 2.7.1.145, 2.7.1.21 | contig00004_127 | -
5'-nucleotidase (dUMP) | DUMP + H2O → Deoxyuridine + Phosphate | cytosol | 3.1.3.5, 3.1.3.89 | contig00001_778 or contig00002_860 or contig00003_68 or contig00006_106 or contig00015_63 | -
Thymidylate synthase | DUMP + 5,10-Methylenetetrahydrofolate → 7,8-Dihydrofolate + DTMP | cytosol | 2.1.1.45 | contig00002_819 | -
DTMP kinase | ATP + DTMP ⇌ ADP + DTDP | cytosol | 2.7.4.12, 2.7.4.13, 2.7.4.9 | contig00017_8 | -
Nucleoside-diphosphate kinase (ATP:dTDP) | ATP + DTDP ⇌ ADP + DTTP | cytosol | 2.7.4.6 | contig00004_44 | -
Nucleoside triphosphate pyrophosphorylase (dttp) | DTTP + H2O → DTMP + H+ + Diphosphate | cytosol | 3.6.1.19, 3.6.1.9 | contig00001_700 or contig00017_37 | -
5'-nucleotidase (dTMP) | DTMP + H2O → Phosphate + Thymidine | cytosol | 3.1.3.35, 3.1.3.5, 3.1.3.89 | contig00001_778 or contig00002_860 or contig00003_68 or contig00006_106 or contig00015_63 | -
Thymidine kinase (ATP:thymidine) | ATP + Thymidine → ADP + DTMP + H+ | cytosol | 2.7.1.145, 2.7.1.21 | contig00004_127 | -
Ribonucleoside-diphosphate reductase (CDP) (glutaredoxin) | CDP + Glutaredoxin (reduced) → DCDP + Glutaredoxin (oxidized) + H2O | cytosol | - | contig00008_143 | -
Nucleoside triphosphate pyrophosphorylase (ctp) | CTP + H2O → CMP + H+ + Diphosphate | cytosol | 3.6.1.65, 3.6.1.8, 3.6.1.9 | contig00001_595 or contig00002_763 or contig00002_765 or contig00017_37 | -
Ribonucleoside triphosphate reductase  CTP | CTP + Reduced thioredoxin → DCTP + H2O + Oxidized thioredoxin | cytosol | 1.17.4.2 | contig00003_45 or contig00007_81 | -
Ribonucleoside-triphosphate reductase (CTP) (flavodoxin) | CTP + Flavodoxin (reduced) - obsolete → DCTP + Flavodoxin (oxidized) - obsolete + H2O | cytosol | - | contig00002_983 or contig00003_46 or (contig00002_983 and contig00003_46) | -
Diguanylate cyclase | 2 GTP → Cyclic diguanosine monophosphate + 2 Diphosphate | cytosol | - | contig00001_959 or contig00002_288 or contig00003_399 or contig00003_42 or contig00007_20 | -
GTP amine hydrolysis (spontaneous) | GTP + H2O + H+ → Ammonium + XTP | cytosol | - | none (spontaneous) | -
Nucleoside triphosphate pyrophosphorylase (xtp) | H2O + XTP → H+ + Diphosphate + Xanthosine 5'-phosphate | cytosol | 3.6.1.-, 3.6.1.66 | contig00008_60 | -
Linear diguanylate phosphodiesterase | 5-Phosphoguanylyl(3->5)guanosine + H2O → 2 GMP + H+ | cytosol | - | - | -
Nucleoside-diphosphate kinase (ATP:GDP) | ATP + GDP ⇌ ADP + GTP | cytosol | 2.7.4.6 | contig00004_44 | -
Nucleoside-diphosphate kinase (ATP:UDP) | ATP + UDP ⇌ ADP + UTP | cytosol | 2.7.4.6 | contig00004_44 | -
Nucleoside triphosphate pyrophosphorylase (utp) | H2O + UTP → H+ + Diphosphate + UMP | cytosol | 3.6.1.8, 3.6.1.9 | contig00017_37 | -
Ribonucleoside triphosphate reductase  UTP | Reduced thioredoxin + UTP → DUTP + H2O + Oxidized thioredoxin | cytosol | 1.17.4.2 | contig00003_45 or contig00007_81 | -
DUTP diphosphatase | DUTP + H2O → DUMP + H+ + Diphosphate | cytosol | 3.6.1.-, 3.6.1.23, 3.6.1.9 | contig00001_1385 or contig00001_700 | -
Nucleoside-diphosphate kinase (ATP:dUDP) | ATP + DUDP ⇌ ADP + DUTP | cytosol | 2.7.4.6 | contig00004_44 | -
Ribonucleoside-triphosphate reductase (UTP) (flavodoxin) | Flavodoxin (reduced) - obsolete + UTP → DUTP + Flavodoxin (oxidized) - obsolete + H2O | cytosol | - | contig00002_983 or contig00003_46 or (contig00002_983 and contig00003_46) | -
Nicotinate-nucleotide adenylyltransferase | ATP + H+ + Nicotinate D-ribonucleotide ⇌ Deamino-NAD+ + Diphosphate | cytosol | 2.7.7.1, 2.7.7.18 | contig00015_45 | -
5'-nucleotidase (CMP) | CMP + H2O → Cytidine + Phosphate | cytosol | 3.1.3.5, 3.1.3.91 | contig00001_318 or contig00006_106 | -
Cytidine deaminase | Cytidine + H2O + H+ → Ammonium + Uridine | cytosol | 3.5.4.5 | contig00016_73 | -
ATP:cytidine 5'-phosphotransferase | ATP + Cytidine → ADP + CMP + H+ | cytosol | 2.7.1.213, 2.7.1.48 | contig00011_102 | -
Cytidine kinase (GTP) | Cytidine + GTP → CMP + GDP + H+ | cytosol | 2.7.1.213, 2.7.1.48 | contig00001_1490 or contig00011_102 | -
5'-nucleotidase (AMP) | AMP + H2O → Adenosine + Phosphate | cytosol | 3.1.3.5 | contig00001_318 or contig00006_106 | -
Adenosine kinase | Adenosine + ATP → ADP + AMP + H+ | cytosol | 2.7.1.20, 2.7.1.74 | contig00001_2 | -
Nucleoside-triphosphatase (GTP) | GTP + H2O → GDP + H+ + Phosphate | cytosol | 3.6.1.15, 3.6.1.5, 3.6.5.1, 3.6.5.2, 3.6.5.3, 3.6.5.4, 3.6.5.5, 3.6.5.6 | contig00004_254 | -
Nucleoside triphosphate pyrophosphorylase (gtp) | GTP + H2O → GMP + H+ + Diphosphate | cytosol | 3.6.1.-, 3.6.1.8, 3.6.1.9 | contig00001_708 or contig00002_765 or contig00017_37 | -
Nucleoside triphosphate pyrophosphorylase (atp) | ATP + H2O → AMP + H+ + Diphosphate | cytosol | 3.6.1.8, 3.6.1.9 | contig00017_37 | -
3',5'-cyclic-nucleotide phosphodiesterase | CAMP + H2O → AMP + H+ | cytosol | 3.1.4.17, 3.1.4.53 | contig00006_107 | -
Ribonucleoside-diphosphate reductase (ADP) | ADP + Reduced thioredoxin → DADP + H2O + Oxidized thioredoxin | cytosol | 1.17.4.1 | contig00001_1188 or contig00002_169 or contig00007_81 or contig00012_8 or (contig00006_185 and contig00006_186) | -
Deoxyadenylate kinase | ATP + DAMP ⇌ ADP + DADP | cytosol | 2.7.4.11, 2.7.4.13, 2.7.4.3 | contig00018_56 | -
Nucleoside-diphosphate kinase (ATP:dADP) | ATP + DADP ⇌ ADP + DATP | cytosol | 2.7.4.6 | contig00004_44 | -
DATP amine hydrolysis (spontaneous) | DATP + H2O + H+ → DITP(4-) + Ammonium | cytosol | - | none (spontaneous) | -
Nucleoside triphosphate pyrophosphorylase (ditp) | DITP(4-) + H2O → DIMP C10H12N4O7P + H+ + Diphosphate | cytosol | 3.6.1.-, 3.6.1.66 | contig00008_60 or contig00017_37 | -
5'-nucleotidase (dIMP) | DIMP C10H12N4O7P + H2O → Deoxyinosine + Phosphate | cytosol | - | contig00015_63 | -
Nucleoside triphosphate pyrophosphorylase (datp) | DATP + H2O → DAMP + H+ + Diphosphate | cytosol | 3.6.1.19, 3.6.1.9 | contig00005_262 or contig00017_37 | -
5'-nucleotidase (dAMP) | DAMP + H2O → Deoxyadenosine + Phosphate | cytosol | 3.1.3.5, 3.1.3.89 | contig00006_106 or contig00015_63 | -
Ribonucleoside-diphosphate reductase (ADP) (glutaredoxin) | ADP + Glutaredoxin (reduced) → DADP + Glutaredoxin (oxidized) + H2O | cytosol | - | contig00008_143 | -
Ribonucleoside-diphosphate reductase (GDP) | GDP + Reduced thioredoxin → DGDP + H2O + Oxidized thioredoxin | cytosol | 1.17.4.1 | contig00001_1188 or contig00002_169 or contig00007_81 or contig00012_8 or (contig00006_185 and contig00006_186) | -
Deoxyguanylate kinase (dGMP:ATP) | ATP + DGMP ⇌ ADP + DGDP | cytosol | 2.7.4.12, 2.7.4.13, 2.7.4.8 | contig00004_264 | -
Nucleoside-diphosphate kinase (ATP:dGDP) | ATP + DGDP ⇌ ADP + DGTP | cytosol | 2.7.4.6 | contig00004_44 | -
Nucleoside triphosphate pyrophosphorylase (dgtp) | DGTP + H2O → DGMP + H+ + Diphosphate | cytosol | 3.6.1.-, 3.6.1.19, 3.6.1.9 | contig00001_708 or contig00002_765 or contig00017_37 | -
5'-nucleotidase (dGMP) | DGMP + H2O → Deoxyguanosine + Phosphate | cytosol | 3.1.3.5, 3.1.3.89 | contig00006_106 or contig00015_63 | -
Nucleoside triphosphate tripolyhydrolase | DGTP + H2O → Deoxyguanosine + Inorganic triphosphate | cytosol | 3.1.5.1 | contig00001_369 | -
Ribonucleoside-diphosphate reductase (GDP) (glutaredoxin) | GDP + Glutaredoxin (reduced) → DGDP + Glutaredoxin (oxidized) + H2O | cytosol | - | contig00008_143 | -
Ribonucleoside-diphosphate reductase (UDP) | Reduced thioredoxin + UDP → DUDP + H2O + Oxidized thioredoxin | cytosol | 1.17.4.1 | contig00001_1188 or contig00002_169 or contig00007_81 or contig00012_8 or (contig00006_185 and contig00006_186) | -
Ribonucleoside-diphosphate reductase (UDP) (glutaredoxin) | Glutaredoxin (reduced) + UDP → DUDP + Glutaredoxin (oxidized) + H2O | cytosol | - | contig00008_143 | -
Ribonucleoside triphosphate reductase  ATP | ATP + Reduced thioredoxin → DATP + H2O + Oxidized thioredoxin | cytosol | 1.17.4.2 | contig00003_45 or contig00007_81 | -
Ribonucleoside-triphosphate reductase (ATP) (flavodoxin) | ATP + Flavodoxin (reduced) - obsolete → DATP + Flavodoxin (oxidized) - obsolete + H2O | cytosol | - | contig00002_983 or contig00003_46 or (contig00002_983 and contig00003_46) | -
Ribonucleoside triphosphate reductase  GTP | GTP + Reduced thioredoxin → DGTP + H2O + Oxidized thioredoxin | cytosol | 1.17.4.2 | contig00003_45 or contig00007_81 | -
Ribonucleoside-triphosphate reductase (GTP) (flavodoxin) | Flavodoxin (reduced) - obsolete + GTP → DGTP + Flavodoxin (oxidized) - obsolete + H2O | cytosol | - | contig00002_983 or contig00003_46 or (contig00002_983 and contig00003_46) | -

Genes: contig00006_106, contig00005_160, contig00001_1224, contig00003_70, contig00018_56, contig00001_2, contig00001_595, contig00001_708, contig00004_115, contig00020_19, contig00001_764, contig00002_364, contig00005_246, contig00016_73, contig00011_102, contig00001_1490, contig00004_67, contig00004_264, contig00001_959, contig00002_288, contig00003_399, contig00003_42, contig00007_20, contig00017_8, contig00004_127, contig00002_696, contig00005_226, contig00001_1385, contig00001_700, contig00002_207, contig00017_48, contig00002_729, contig00002_730, contig00002_731, contig00002_732, contig00002_733, contig00003_80, contig00004_44, contig00015_45, contig00001_778, contig00002_860, contig00003_68, contig00015_63, contig00001_318, contig00004_254, contig00002_765, contig00017_37, contig00008_60, contig00002_763, contig00005_262, contig00001_369, contig00006_107, contig00006_203, contig00002_697, contig00004_109, contig00006_73, contig00002_420, contig00008_142, contig00001_1188, contig00002_169, contig00007_81, contig00012_8, contig00006_185, contig00006_186, contig00008_143, contig00003_45, contig00002_983, contig00003_46, contig00002_819, contig00001_1364, contig00004_372, contig00010_42, contig00003_380, contig00001_1174, contig00006_235

Subsystem: Nucleotide Salvage Pathway